Heme synthesis in Enterococcus faecalis B4163
Subsystem of AGORA2 Enterococcus faecalis B4163, a genome-scale metabolic model of Enterococcus faecalis B4163, version 2.01. It holds 7 reactions and 2 genes.

reaction | equation | compartment | EC | gene rule | PMID
FCLTc: Ferrochelatase, Cytosol | Fe2+ + Protoporphyrin → 2 proton + Protoheme | cytosol | - | SQA_RS14595 | -
G1SAT: glutamate-1-semialdehyde aminotransferase | L-Glutamate 1-semialdehyde ⇌ 5-Amino-4-oxopentanoate | cytosol | 5.4.3.8 | - | -
PPBNGS: Porphobilinogen Synthase | 2 5-Amino-4-oxopentanoate → 2 Water + proton + Porphobilinogen | cytosol | 4.2.1.24 | - | -
HMBS: Hydroxymethylbilane Synthase | Water + 4 Porphobilinogen → Hydroxymethylbilane + 4 Ammonium | cytosol | 2.5.1.61, 4.3.1.8 | - | -
UPP3S: Uroporphyrinogen-Iii Synthase | Hydroxymethylbilane → Water + Uroporphyrinogen III | cytosol | 4.2.1.75 | - | -
UPPDC1: Uroporphyrinogen Decarboxylase (Uroporphyrinogen Iii) | 4 proton + Uroporphyrinogen III → 4 Carbon dioxide + Coproporphyrinogen III | cytosol | 4.1.1.37 | - | -
CPPPGO: Coproporphyrinogen Oxidase (O2 Required) | Coproporphyrinogen III + 2 proton + O2 → 2 Carbon dioxide + 2 Water + Protoporphyrinogen IX | cytosol | 1.3.3.3 | SQA_RS11335 | -

Genes: SQA_RS11335, SQA_RS14595